One subsystem of AGORA2 Propionibacterium acnes KPA171202, a genome-scale metabolic model of Propionibacterium acnes KPA171202, version 2.01: 14 reactions and 10 genes.
Reactions are grouped by the subsystem they have in other AGORA2 strains.

- D-ribulose 5-phosphate(2-) → 3,4-dihydroxy-2-butanone 4-phosphate + Formate + H+ in the cytoplasm. 3,4-Dihydroxy-2-butanone-4-phosphate synthase (EC 4.1.99.12), encoded by 267747.3.1806_6.peg.
- 4-(1-D-Ribitylamino)-5-aminouracil + 3,4-dihydroxy-2-butanone 4-phosphate → 6,7-Dimethyl-8-(1-D-ribityl)lumazine + 2 H2O + phosphate in the cytoplasm. riboflavin synthase (EC 2.5.1.9), encoded by 267747.3.1805_8.peg.
- 2 6,7-Dimethyl-8-(1-D-ribityl)lumazine → 4-(1-D-Ribitylamino)-5-aminouracil + Riboflavin in the cytoplasm. riboflavin synthase (EC 2.5.1.9), encoded by 267747.3.1807_10.peg.
- ATP + Riboflavin → ADP + FMN + H+ in the cytoplasm. Riboflavin Kinase (EC 2.7.1.26), encoded by 267747.3.1521_17_19.peg.
- ATP + FMN + H+ → FAD + Diphosphate in the cytoplasm. FMN Adenylyltransferase (EC 2.7.7.2), encoded by 267747.3.1521_17_19.peg.
- 4 Fe2+ + 4 H+ + O2 → 4 Fe3+ + 2 H2O in the cytoplasm. Ferroxidase (EC 1.16.3.1), encoded by g.580.peg.1159.
- GTP + 3 H2O → 2,5-Diamino-6-hydroxy-4-(5-phosphoribosylamino)-pyrimidine + Formate + 2 H+ + Diphosphate in the cytoplasm. GTP cyclohydrolase II (EC 3.5.4.25), encoded by 267747.3.1806_6.peg.
- 2,5-Diamino-6-hydroxy-4-(5-phosphoribosylamino)-pyrimidine + H2O + H+ → 5-Amino-6-(5-phosphoribosylamino)uracil + Ammonium in the cytoplasm. diaminohydroxyphosphoribosylaminopyrimidine deaminase (EC 3.5.4.26), encoded by g.580.peg.896 and g.580.peg.896.
- 5-Amino-6-(5-phosphoribosylamino)uracil + H+ + NADPH → 5-Amino-6-(5-phosphoribitylamino)uracil + NADP+ in the cytoplasm. 5-amino-6-(5-phosphoribosylamino)uracil reductase (EC 1.1.1.193), encoded by 267747.3.1808_2_5.peg.
- 5-Amino-6-(5-phosphoribitylamino)uracil + H2O → 4-(1-D-Ribitylamino)-5-aminouracil + phosphate in the cytoplasm. pyrimidine phosphatase (EC 3.1.3.-), no gene assigned.
- GTP + 3 H2O → 2,5-Diamino-6-(ribosylamino)-4-(3H)-pyrimidinone 5-phosphate + Formate + 2 H+ + Diphosphate in the cytoplasm. GTP cyclohydrolase II (25drapp) (EC 3.5.4.25), encoded by 267747.1.peg.1714.
- 2,5-Diamino-6-(ribosylamino)-4-(3H)-pyrimidinone 5-phosphate + H2O + H+ → 5-Amino-6-(5-phosphoribosylamino)uracil + Ammonium in the cytoplasm. diaminohydroxyphosphoribosylaminopryrimidine deaminase (25drapp) (EC 3.5.4.26), encoded by 267747.3.1808_2_5.peg.
- ATP + GTP → AMP + Guanosine 3-diphosphate 5-triphosphate + H+ in the cytoplasm. GTP diphosphokinase (EC 2.7.6.5), encoded by g.580.peg.913.
- H2O + NMN → phosphate + N-Ribosylnicotinamide in the cytoplasm. 5-Nucleotidase (dTMP) (EC 3.1.3.35, 3.1.3.5, 3.1.3.89), encoded by g.580.peg.1280.

Genes: 267747.3.1808_2_5.peg, 267747.3.1806_6.peg, g.580.peg.896, g.580.peg.1159, 267747.3.1521_17_19.peg, 267747.1.peg.1714, g.580.peg.913, g.580.peg.1280, 267747.3.1805_8.peg, 267747.3.1807_10.peg

Subsystem: Vitamin B2 metabolism